One subsystem of SRR9219833.asm1 (Gibbons-Lab/2021_microbiome_course_data), a genome-scale metabolic model of an organism or community that the file does not name: 8 reactions and 3 genes.
The model file names no subsystems; reactions are grouped by the subsystem or pathway that their identifiers have in BiGG, VMH, KEGG or MetaCyc, so a group may be only a fragment of its pathway.

1. HMEDS
   2-C-methyl-D-erythritol 2,4-cyclodiphosphate + 2 Reduced ferredoxin => 2 Oxidized ferredoxin + H2O + Hmbpp c  (cytosol)
   Genes: k141_30_197

2. HMEDR
   2 H+ + Hmbpp c + NADH => H2O + Isopentenyl diphosphate + NAD+  (cytosol)
   Genes: k141_30_110

3. DCPDPS
   Farnesyl diphosphate + 7 Isopentenyl diphosphate => (E,E,E,E,E,E,E,Z,Z) Decaprenyl diphosphate + 7 Diphosphate  (cytosol)
   MetaNetX MNXR97190

4. UDPDPS2
   (E,E,E,E,E,E,E,Z,Z) Decaprenyl diphosphate + Isopentenyl diphosphate + H+ => Diphosphate + Undecaprenyl diphosphate  (cytosol)
   Genes: k141_30_194
   MetaNetX MNXR105053

5. Decaprenyl synthase, EC 2.5.1.91
   Farnesyl diphosphate + 7 Isopentenyl diphosphate => All trans Decaprenyl diphosphate + 7 Diphosphate  (cytosol)
   Genes: k141_30_194
   Rhea 27802, 27803; KEGG R09249; MetaNetX MNXR97778

6. Undecaprenyl-diphosphate synthase
   All trans Decaprenyl diphosphate + Isopentenyl diphosphate + H+ => Diphosphate + Undecaprenyl diphosphate  (cytosol)
   Genes: k141_30_194
   MetaNetX MNXR105052

7. IPDPUDCT
   Geranylgeranyl diphosphate + 7 Isopentenyl diphosphate + H+ => 7 Diphosphate + Undecaprenyl diphosphate  (cytosol)
   Genes: k141_30_194

8. 2C-methyl-D-erythritol 2,4 cyclodiphosphate dehydratase
   2-C-methyl-D-erythritol 2,4-cyclodiphosphate + H+ => 1-hydroxy-2-methyl-2-(E)-butenyl 4-diphosphate + H2O  (cytosol)
   Genes: k141_30_197
   MetaNetX MNXR101447

Genes: k141_30_194, k141_30_110, k141_30_197

Subsystem: Polyprenyl Metabolism